Taurine and hypotaurine metabolism in an organism or community that the file does not name
Subsystem of rk_A_aegypti (natJimenez/eukaryo_methods), a genome-scale metabolic model of an organism or community that the file does not name. It holds 4 reactions and 17 genes.
The model file names no subsystems; reactions are grouped by the subsystem or pathway that their identifiers have in BiGG, VMH, KEGG or MetaCyc, so a group may be only a fragment of its pathway.

1. 3-sulfo-L-alanine carboxy-lyase (taurine-forming), EC 4.1.1.15, 4.1.1.29, 4.1.1.122
   L-Cysteate ⇌ CO2 + Taurine  (system)
   Genes: XP_001655801.1 or XP_001658435.2 or XP_021706761.1 or XP_001654195.2 or XP_021702682.1 or XP_021702681.1
   Note: Included by getKEGGModelForOrganism (using HMMs)

2. (5-L-glutamyl)-peptide:taurine 5-glutamyltransferase, EC 2.3.2.2
   Taurine + (5-L-Glutamyl)-peptide → Peptide + 5-L-Glutamyl-taurine  (system)
   Genes: XP_021704339.1 or XP_021704343.1 or XP_021704350.1 or XP_001648753.2 or XP_021699898.1 or XP_021706737.1 or XP_021706727.1 or XP_021706746.1 or XP_021699880.1 or XP_021712750.1
   Note: Included by getKEGGModelForOrganism (using HMMs)

3. 3-sulfino-L-alanine carboxy-lyase, EC 4.1.1.15, 4.1.1.29
   3-Sulfino-L-alanine ⇌ CO2 + Hypotaurine  (system)
   Genes: XP_001655801.1 or XP_001658435.2 or XP_021706761.1 or XP_001654195.2 or XP_021702682.1 or XP_021702681.1
   Note: Included by getKEGGModelForOrganism (using HMMs)

4. Cysteamine:oxygen oxidoreductase, EC 1.13.11.19
   Oxygen + Cysteamine ⇌ Hypotaurine  (system)
   Genes: XP_021697701.1
   Note: Included by getKEGGModelForOrganism (using HMMs)